Metabolic pathways - Plasmodium relictum (part 2 of 3)
KEGG pathway prel01100
Organism: Plasmodium relictum (Eukaryotes > Protists > Alveolates > Apicomplexans)
Projected from a reference pathway through KEGG orthologs, so not all of it need apply to this organism.
Only part of this genome's gene assignments is listed here.

[C5 isoprenoid biosynthesis, non-mevalonate pathway (module M00096, partly present)]
7) 1-Hydroxy-2-methyl-2-butenyl 4-diphosphate <=> Isopentenyl diphosphate. 1-Hydroxy-2-methyl-2-butenyl 4-diphosphate + 2 Reduced ferredoxin + 2 H+ <=> Isopentenyl diphosphate + 2 Oxidized ferredoxin + H2O (R05884, EC 1.17.7.4). Catalysed by 4-hydroxy-3-methylbut-2-en-1-yl diphosphate reductase: LytB (PRELSG_0212700).
8) Isopentenyl diphosphate <=> Dimethylallyl diphosphate. Reaction R01123.

[De novo pyrimidine biosynthesis, glutamine (+ PRPP) => UMP (module M00051, partly present)]
1) L-Glutamine <=> Carbamoyl phosphate. 2 ATP + L-Glutamine + HCO3- + H2O <=> 2 ADP + Orthophosphate + L-Glutamate + Carbamoyl phosphate (R00575, EC 6.3.5.5). Catalysed by carbamoyl-phosphate synthase: PRELSG_1406000.
2) Carbamoyl phosphate <=> N-Carbamoyl-L-aspartate. Carbamoyl phosphate + L-Aspartate <=> Orthophosphate + N-Carbamoyl-L-aspartate (R01397, EC 2.1.3.2). Catalysed by aspartate carbamoyltransferase catalytic subunit: ATCase (PRELSG_1253100).
3) N-Carbamoyl-L-aspartate <=> (S)-Dihydroorotate. (S)-Dihydroorotate + H2O <=> N-Carbamoyl-L-aspartate (R01993, EC 3.5.2.3). Catalysed by dihydroorotase: PRELSG_1207700.
4) (S)-Dihydroorotate <=> Orotate. (S)-Dihydroorotate + Quinone <=> Orotate + Hydroquinone (R01868, EC 1.3.5.2). Catalysed by dihydroorotate dehydrogenase: DHODH (PRELSG_1145000).
5) Orotate + 5-Phospho-alpha-D-ribose 1-diphosphate <=> Orotidine 5'-phosphate. Orotidine 5'-phosphate + Diphosphate <=> Orotate + 5-Phospho-alpha-D-ribose 1-diphosphate (R01870, EC 2.4.2.10). Catalysed by orotate phosphoribosyltransferase: OPRT (PRELSG_1019400).
6) Orotidine 5'-phosphate <=> UMP. Orotidine 5'-phosphate <=> UMP + CO2 (R00965, EC 4.1.1.23). Catalysed by orotidine-5'-phosphate decarboxylase: OMPDC (PRELSG_0606900).

[Heme biosynthesis, plants and bacteria, glutamate => heme (module M00121, partly present)]
1) L-Glutamate <=> L-Glutamyl-tRNA(Glu). tRNA(Glu) + L-Glutamate + ATP <=> L-Glutamyl-tRNA(Glu) + Diphosphate + AMP (R05578, EC 6.1.1.17). Catalysed by glutamyl-tRNA synthetase: PRELSG_1113500, PRELSG_1248700.
2) L-Glutamyl-tRNA(Glu) <=> (S)-4-Amino-5-oxopentanoate. Reaction R04109.
3) (S)-4-Amino-5-oxopentanoate <=> 5-Aminolevulinate. Reaction R02272.
4) 5-Aminolevulinate <=> Porphobilinogen. Reaction R00036.
5) Porphobilinogen <=> Hydroxymethylbilane. 4 Porphobilinogen + H2O <=> Hydroxymethylbilane + 4 Ammonia (R00084, EC 2.5.1.61). Catalysed by hydroxymethylbilane synthase: PBGD (PRELSG_1102000).
6) Hydroxymethylbilane <=> Uroporphyrinogen III. Reaction R03165.
7) Uroporphyrinogen III <=> Coproporphyrinogen III. Uroporphyrinogen III <=> Coproporphyrinogen III + 4 CO2 (R03197, EC 4.1.1.37). Catalysed by uroporphyrinogen decarboxylase: UROD (PRELSG_1141000).
8) Coproporphyrinogen III <=> Protoporphyrinogen IX. Coproporphyrinogen III + Oxygen <=> Protoporphyrinogen IX + 2 CO2 + 2 H2O (R03220, EC 1.3.3.3). Catalysed by coproporphyrinogen III oxidase: CPO (PRELSG_0939800).
9) Protoporphyrinogen IX <=> Protoporphyrin. Protoporphyrinogen IX + 3 Oxygen <=> Protoporphyrin + 3 Hydrogen peroxide (R03222, EC 1.3.3.4). Catalysed by protoporphyrinogen/coproporphyrinogen III oxidase: PPO (PRELSG_0611700).
10) Protoporphyrin <=> Heme. Protoporphyrin + Fe2+ <=> Heme + 2 H+ (R00310, EC 4.98.1.1). Catalysed by protoporphyrin/coproporphyrin ferrochelatase: FC (PRELSG_1105600).

[Methionine degradation (module M00035, partly present)]
1) L-Methionine <=> S-Adenosyl-L-methionine. Orthophosphate + Diphosphate + S-Adenosyl-L-methionine <=> ATP + L-Methionine + H2O (R00177, EC 2.5.1.6). Catalysed by S-adenosylmethionine synthetase: SAMS (PRELSG_0719800).
2) S-Adenosyl-L-methionine <=> S-Adenosyl-L-homocysteine. S-Adenosyl-L-methionine + DNA cytosine <=> S-Adenosyl-L-homocysteine + 5-Methylcytosine in DNA (R04858, EC 2.1.1.37). Catalysed by DNA (cytosine-5)-methyltransferase 1: DNMT (PRELSG_0215700).
3) S-Adenosyl-L-homocysteine <=> L-Homocysteine. S-Adenosyl-L-homocysteine + H2O <=> Adenosine + L-Homocysteine (R00192, EC 3.13.2.1). Catalysed by adenosylhomocysteinase: SAHH (PRELSG_1010900).
4) L-Serine + L-Homocysteine <=> L-Cystathionine. Reaction R01290.

[C4-dicarboxylic acid cycle, phosphoenolpyruvate carboxykinase type (module M00170, partly present)]
1) Phosphoenolpyruvate <=> Oxaloacetate. Orthophosphate + Oxaloacetate <=> H2O + Phosphoenolpyruvate + CO2 (R00345, EC 4.1.1.31). Catalysed by phosphoenolpyruvate carboxylase: PEPC (PRELSG_1324500).
2) Oxaloacetate <=> L-Aspartate. L-Aspartate + 2-Oxoglutarate <=> Oxaloacetate + L-Glutamate (R00355, EC 2.6.1.1). Catalysed by aspartate aminotransferase, mitochondrial: PRELSG_0026600, AspAT (PRELSG_0417400).
3) L-Aspartate <=> Oxaloacetate. Reaction R00355 (PRELSG_0026600, AspAT), as in step 2 of module M00170.
4) Oxaloacetate <=> Phosphoenolpyruvate. ATP + Oxaloacetate <=> ADP + Phosphoenolpyruvate + CO2 (R00341, EC 4.1.1.49). Catalysed by phosphoenolpyruvate carboxykinase (ATP): PEPCK (PRELSG_1255100).

[Glycine cleavage system (module M00621, partly present)]
1) Glycine + Lipoylprotein <=> [Protein]-S8-aminomethyldihydrolipoyllysine + CO2. Reaction R03425.
2) [Protein]-S8-aminomethyldihydrolipoyllysine + Tetrahydrofolate <=> Dihydrolipoylprotein + 5,10-Methylenetetrahydrofolate + Ammonia (R04125, EC 2.1.2.10). Catalysed by glycine cleavage system T protein (aminomethyltransferase): GCVT (PRELSG_1105000).
3) Dihydrolipoylprotein <=> Lipoylprotein. Dihydrolipoylprotein + NAD+ <=> Lipoylprotein + NADH + H+ (R03815, EC 1.8.1.4). Catalysed by dihydrolipoyl dehydrogenase: aLipDH, LPD1.
4) From the substrate of step 2: Glycine + Tetrahydrofolate <=> Ammonia + 5,10-Methylenetetrahydrofolate. Glycine + Tetrahydrofolate + NAD+ <=> 5,10-Methylenetetrahydrofolate + Ammonia + CO2 + NADH + H+ (R01221, EC 1.4.1.27). Catalysed by dihydrolipoyl dehydrogenase: aLipDH, LPD1; glycine cleavage system T protein (aminomethyltransferase): GCVT; glycine cleavage system H protein: GCVH (PRELSG_0930400).

[Fatty acid biosynthesis, initiation (module M00082, partly present)]
1) Acetyl-CoA <=> Malonyl-CoA. Reaction R00742.
2) Malonyl-CoA <=> Malonyl-[acyl-carrier protein]. Malonyl-CoA + Acyl-carrier protein <=> CoA + Malonyl-[acyl-carrier protein] (R01626, EC 2.3.1.39). Catalysed by [acyl-carrier-protein] S-malonyltransferase: MCAT (PRELSG_1409900).
3) From the substrate of step 1: Acetyl-CoA <=> Acetyl-[acyl-carrier protein]. Reaction R01624.
4) Acetyl-[acyl-carrier protein] + Malonyl-[acyl-carrier protein] <=> Acetoacetyl-[acp]. Reaction R04355 (FabB/FabF), as in step 1 of module M00083.
Alternative to steps 3-4: Acetyl-CoA + Malonyl-[acyl-carrier protein] <=> Acetoacetyl-[acp]. Acetyl-CoA + Malonyl-[acyl-carrier protein] <=> Acetoacetyl-[acp] + CoA + CO2 (R10707, EC 2.3.1.180). Catalysed by 3-oxoacyl-[acyl-carrier-protein] synthase III: KASIII (PRELSG_0408700).

[Triacylglycerol biosynthesis (module M00089, partly present)]
1) sn-Glycerol 3-phosphate <=> 1-Acyl-sn-glycerol 3-phosphate. sn-Glycerol 3-phosphate + Acyl-CoA <=> 1-Acyl-sn-glycerol 3-phosphate + CoA (R00851, EC 2.3.1.15). Catalysed by glycerol-3-phosphate O-acyltransferase: G3PAT (PRELSG_1416100); glycerol-3-phosphate O-acyltransferase / dihydroxyacetone phosphate acyltransferase: GAT (PRELSG_1428700).
2) 1-Acyl-sn-glycerol 3-phosphate <=> Phosphatidate. Reaction R02241.
3) Phosphatidate <=> 1,2-Diacyl-sn-glycerol. Phosphatidate + H2O <=> 1,2-Diacyl-sn-glycerol + Orthophosphate (R02239, EC 3.1.3.4). Catalysed by phosphatidate phosphatase LPIN: PRELSG_0832500.
4) 1,2-Diacyl-sn-glycerol <=> Triacylglycerol. Triacylglycerol + CoA <=> 1,2-Diacyl-sn-glycerol + Acyl-CoA (R02251, EC 2.3.1.20). Catalysed by diacylglycerol O-acyltransferase 1: DGAT (PRELSG_0815700).

[Lipoic acid biosynthesis, plants and bacteria, octanoyl-ACP => dihydrolipoyl-E2/H (module M00881, partly present)]
1) Octanoyl-[acp] <=> [Lipoyl-carrier protein E2]-N6-octanoyl-L-lysine. Octanoyl-[acp] + Lipoyl-carrier protein E2 <=> [Lipoyl-carrier protein E2]-N6-octanoyl-L-lysine + Acyl-carrier protein (R12427, EC 2.3.1.181). Catalysed by lipoyl-AMP:Nepsilon-lysine lipoyltransferase / lipoyl(octanoyl) transferase: LipL2 (PRELSG_0721200).
2) [Lipoyl-carrier protein E2]-N6-octanoyl-L-lysine <=> Enzyme N6-(dihydrolipoyl)lysine. [Lipoyl-carrier protein E2]-N6-octanoyl-L-lysine + [Fe-S] cluster scaffold protein carrying a [4Fe-4S]2+ cluster + 2 S-Adenosyl-L-methionine + 2 Reduced [2Fe-2S] ferredoxin + 8 H+ <=> Enzyme N6-(dihydrolipoyl)lysine + [Fe-S] cluster scaffold protein + 2 Hydrogen sulfide + 4 Fe2+ + 2 L-Methionine + 2 5'-Deoxyadenosine + 2 Oxidized [2Fe-2S] ferredoxin (R12423, EC 2.8.1.8). Catalysed by lipoyl synthase: LipA (PRELSG_1253300).
3) From the substrate of step 1: Octanoyl-[acp] <=> [Glycine cleavage system H]-N6-octanoyl-L-lysine. Reaction R12428.
4) [Glycine cleavage system H]-N6-octanoyl-L-lysine <=> Dihydrolipoylprotein. [Glycine cleavage system H]-N6-octanoyl-L-lysine + [Fe-S] cluster scaffold protein carrying a [4Fe-4S]2+ cluster + 2 S-Adenosyl-L-methionine + 2 Reduced [2Fe-2S] ferredoxin + 8 H+ <=> Dihydrolipoylprotein + [Fe-S] cluster scaffold protein + 2 Hydrogen sulfide + 4 Fe2+ + 2 L-Methionine + 2 5'-Deoxyadenosine + 2 Oxidized [2Fe-2S] ferredoxin (R12424, EC 2.8.1.8). Catalysed by lipoyl synthase: LipA.

[UDP-GlcNAc biosynthesis, eukaryotes, Fru-6P => UDP-GlcNAc (module M00892, partly present)]
1) D-Fructose 6-phosphate <=> D-Glucosamine 6-phosphate. L-Glutamine + D-Fructose 6-phosphate <=> L-Glutamate + D-Glucosamine 6-phosphate (R00768, EC 2.6.1.16). Catalysed by glutamine---fructose-6-phosphate transaminase (isomerizing): GFPT (PRELSG_0608800).
2) D-Glucosamine 6-phosphate <=> N-Acetyl-D-glucosamine 6-phosphate. Reaction R02058.
3) N-Acetyl-D-glucosamine 6-phosphate <=> N-Acetyl-alpha-D-glucosamine 1-phosphate (R08193, EC 5.4.2.3). Catalysed by phosphoacetylglucosamine mutase: PAGM (PRELSG_0927200).
4) N-Acetyl-alpha-D-glucosamine 1-phosphate <=> UDP-N-acetyl-alpha-D-glucosamine. UTP + N-Acetyl-alpha-D-glucosamine 1-phosphate <=> Diphosphate + UDP-N-acetyl-alpha-D-glucosamine (R00416, EC 2.7.7.23). Catalysed by UDP-N-acetylglucosamine/UDP-N-acetylgalactosamine diphosphorylase: PRELSG_1254300.

[Proline metabolism (module M00972, partly present)]
1) L-Ornithine <=> L-Glutamate 5-semialdehyde. L-Ornithine + 2-Oxoglutarate <=> L-Glutamate 5-semialdehyde + L-Glutamate (R00667, EC 2.6.1.13). Catalysed by ornithine--oxo-acid transaminase: OAT (PRELSG_1139400).
2) L-Glutamate 5-semialdehyde <=> (S)-1-Pyrroline-5-carboxylate. L-Glutamate 5-semialdehyde <=> (S)-1-Pyrroline-5-carboxylate + H2O (R03314). Non-enzymatic.
3) (S)-1-Pyrroline-5-carboxylate <=> L-Proline. L-Proline + NAD+ <=> (S)-1-Pyrroline-5-carboxylate + NADH + H+ (R01248, EC 1.5.1.2). Catalysed by pyrroline-5-carboxylate reductase: PRELSG_1112700, PRELSG_1112800. Alternatively: L-Proline + NADP+ <=> (S)-1-Pyrroline-5-carboxylate + NADPH + H+ (R01251, EC 1.5.1.2). Catalysed by pyrroline-5-carboxylate reductase: PRELSG_1112700, PRELSG_1112800.
4) L-Proline <=> (S)-1-Pyrroline-5-carboxylate. Reaction R01253.

[Inositol phosphate metabolism, PI=> PIP2 => Ins(1,4,5)P3 => Ins(1,3,4,5)P4 (module M00130, partly present)]
1) 1-Phosphatidyl-D-myo-inositol <=> 1-Phosphatidyl-1D-myo-inositol 4-phosphate. ATP + 1-Phosphatidyl-D-myo-inositol <=> ADP + 1-Phosphatidyl-1D-myo-inositol 4-phosphate (R03361, EC 2.7.1.67). Catalysed by phosphatidylinositol 4-kinase B: PI4K (PRELSG_1022700).
2) 1-Phosphatidyl-1D-myo-inositol 4-phosphate <=> 1-Phosphatidyl-D-myo-inositol 4,5-bisphosphate. ATP + 1-Phosphatidyl-1D-myo-inositol 4-phosphate <=> ADP + 1-Phosphatidyl-D-myo-inositol 4,5-bisphosphate (R03469, EC 2.7.1.68). Catalysed by 1-phosphatidylinositol-4-phosphate 5-kinase: PRELSG_0206600.
3) 1-Phosphatidyl-D-myo-inositol 4,5-bisphosphate <=> D-myo-Inositol 1,4,5-trisphosphate. Reaction R03435.
4) D-myo-Inositol 1,4,5-trisphosphate <=> 1D-myo-Inositol 1,3,4,5-tetrakisphosphate. Reaction R03433.

[Glutathione biosynthesis, glutamate => glutathione (module M00118, partly present)]
1) L-Glutamate <=> gamma-L-Glutamyl-L-cysteine. ATP + L-Glutamate + L-Cysteine <=> ADP + Orthophosphate + gamma-L-Glutamyl-L-cysteine (R00894, EC 6.3.2.2). Catalysed by glutamate---cysteine ligase catalytic subunit: gammaGCS (PRELSG_0716400).
2) gamma-L-Glutamyl-L-cysteine <=> Glutathione. ATP + gamma-L-Glutamyl-L-cysteine + Glycine <=> ADP + Orthophosphate + Glutathione (R00497, EC 6.3.2.3). Catalysed by glutathione synthase: GS (PRELSG_1020000).

[Phosphatidylcholine (PC) biosynthesis, choline => PC (module M00090, partly present)]
1) Choline <=> Choline phosphate. ATP + Choline <=> ADP + Choline phosphate (R01021, EC 2.7.1.32). Catalysed by choline kinase: CK (PRELSG_1349300).
2) Choline phosphate <=> CDP-choline. CTP + Choline phosphate <=> Diphosphate + CDP-choline (R01890, EC 2.7.7.15). Catalysed by choline-phosphate cytidylyltransferase: CCT (PRELSG_1414500).
3) CDP-choline <=> Phosphatidylcholine. Reaction R01321.

[Phosphatidylethanolamine (PE) biosynthesis, PA => PS => PE (module M00093, partly present)]
1) Phosphatidate <=> CDP-diacylglycerol. CTP + Phosphatidate <=> Diphosphate + CDP-diacylglycerol (R01799, EC 2.7.7.41). Catalysed by phosphatidate cytidylyltransferase: CDS (PRELSG_1341200).
2) CDP-diacylglycerol <=> Phosphatidylserine. Reaction R01800.
3) Phosphatidylserine <=> Phosphatidylethanolamine. Phosphatidylserine <=> Phosphatidylethanolamine + CO2 (R02055, EC 4.1.1.65). Catalysed by phosphatidylserine decarboxylase: PSD (PRELSG_0725500).

[Thiamine salvage pathway, HMP/HET => TMP (module M00899, partly present)]
1) 5-(2-Hydroxyethyl)-4-methylthiazole <=> 4-Methyl-5-(2-phosphooxyethyl)thiazole. ATP + 5-(2-Hydroxyethyl)-4-methylthiazole <=> ADP + 4-Methyl-5-(2-phosphooxyethyl)thiazole (R04448, EC 2.7.1.50). Catalysed by hydroxyethylthiazole kinase: PRELSG_1455700.
2) New starting compound: 4-Amino-5-hydroxymethyl-2-methylpyrimidine <=> 4-Amino-2-methyl-5-(phosphooxymethyl)pyrimidine. Reaction R03471.
3) 4-Amino-2-methyl-5-(phosphooxymethyl)pyrimidine <=> 4-Amino-5-hydroxymethyl-2-methylpyrimidine diphosphate. Reaction R04509.
4) 4-Amino-5-hydroxymethyl-2-methylpyrimidine diphosphate + 4-Methyl-5-(2-phosphooxyethyl)thiazole <=> Thiamin monophosphate. 4-Amino-5-hydroxymethyl-2-methylpyrimidine diphosphate + 4-Methyl-5-(2-phosphooxyethyl)thiazole <=> Diphosphate + Thiamin monophosphate (R03223, EC 2.5.1.3). Catalysed by thiamine-phosphate pyrophosphorylase: PRELSG_1134200.

[Further reactions]
3-Oxohexanoyl-CoA <=> Butanoyl-CoA + Acetyl-CoA. Acetyl-CoA + Butanoyl-CoA <=> CoA + 3-Oxohexanoyl-CoA (R01177, EC 2.3.1.9). Catalysed by acetyl-CoA C-acetyltransferase: PRELSG_1230100.
Acetoacetyl-CoA <=> Acetyl-CoA. 2 Acetyl-CoA <=> CoA + Acetoacetyl-CoA (R00238, EC 2.3.1.9). Catalysed by acetyl-CoA C-acetyltransferase: PRELSG_1230100.
Dolichyl phosphate <=> N-Acetyl-D-glucosaminyldiphosphodolichol. UDP-N-acetyl-alpha-D-glucosamine + Dolichyl phosphate <=> UMP + N-Acetyl-D-glucosaminyldiphosphodolichol (R05969, EC 2.7.8.15). Catalysed by UDP-N-acetylglucosamine--dolichyl-phosphate N-acetylglucosaminephosphotransferase: PRELSG_0816900.
N-Acetyl-D-glucosaminyldiphosphodolichol <=> N,N'-Chitobiosyldiphosphodolichol. UDP-N-acetyl-D-glucosamine + N-Acetyl-D-glucosaminyldiphosphodolichol <=> UDP + N,N'-Chitobiosyldiphosphodolichol (R05970, EC 2.4.1.141). Catalysed by beta-1,4-N-acetylglucosaminyltransferase: PRELSG_0111700; beta-1,4-N-acetylglucosaminyltransferase: PRELSG_0408400.
2-Oxoglutarate <=> L-Glutamate. L-Glutamate + NADP+ + H2O <=> 2-Oxoglutarate + Ammonia + NADPH + H+ (R00248, EC 1.4.1.4). Catalysed by glutamate dehydrogenase (NADP+): GDH2 (PRELSG_1320400), GDH1 (PRELSG_1334600).
D-Erythrose 4-phosphate + Glycerone phosphate <=> Sedoheptulose 1,7-bisphosphate. Sedoheptulose 1,7-bisphosphate <=> Glycerone phosphate + D-Erythrose 4-phosphate (R01829, EC 4.1.2.13). Catalysed by fructose-bisphosphate aldolase, class I: FBPA.
7,8-Dihydroneopterin 3'-triphosphate <=> 7,8-Dihydroneopterin. 7,8-Dihydroneopterin 3'-triphosphate + 3 H2O <=> 7,8-Dihydroneopterin + 3 Orthophosphate (R04620, EC 3.1.3.1). Catalysed by alkaline phosphatase D: PRELSG_0709700.
S-Adenosylmethioninamine <=> 5'-Methylthioadenosine. S-Adenosylmethioninamine + Putrescine <=> 5'-Methylthioadenosine + Spermidine (R01920, EC 2.5.1.16). Catalysed by spermidine synthase: PRELSG_0926100.
1-(5'-Phosphoribosyl)-5-amino-4-(N-succinocarboxamide)-imidazole <=> 1-(5'-Phosphoribosyl)-5-amino-4-imidazolecarboxamide. 1-(5'-Phosphoribosyl)-5-amino-4-(N-succinocarboxamide)-imidazole <=> Fumarate + 1-(5'-Phosphoribosyl)-5-amino-4-imidazolecarboxamide (R04559, EC 4.3.2.2). Catalysed by adenylosuccinate lyase: ASL.
Glycine <=> L-Serine. 5,10-Methylenetetrahydrofolate + Glycine + H2O <=> Tetrahydrofolate + L-Serine (R00945, EC 2.1.2.1). Catalysed by glycine hydroxymethyltransferase: SHMT (PRELSG_1451700).
Uridine <=> alpha-D-Ribose 1-phosphate. Uridine + Orthophosphate <=> Uracil + alpha-D-Ribose 1-phosphate (R01876, EC 2.4.2.3). Catalysed by uridine phosphorylase: PNP (PRELSG_1018800), PRELSG_1022000.
FMN <=> FAD. ATP + FMN <=> Diphosphate + FAD (R00161, EC 2.7.7.2). Catalysed by FAD synthetase: PRELSG_0812900.
4-Amino-5-hydroxymethyl-2-methylpyrimidine diphosphate + 2-(2-Carboxy-4-methylthiazol-5-yl)ethyl phosphate <=> Thiamin monophosphate. 4-Amino-5-hydroxymethyl-2-methylpyrimidine diphosphate + 2-(2-Carboxy-4-methylthiazol-5-yl)ethyl phosphate <=> Thiamin monophosphate + Diphosphate + CO2 (R10712, EC 2.5.1.3). Catalysed by thiamine-phosphate pyrophosphorylase: PRELSG_1134200.
1-Phosphatidyl-D-myo-inositol <=> (GlcNAc)1 (Ino-P)1. UDP-N-acetyl-D-glucosamine + 1-Phosphatidyl-D-myo-inositol <=> UDP + G00143 (R05916, EC 2.4.1.198). Catalysed by phosphatidylinositol N-acetylglucosaminyltransferase subunit A: PIGA (PRELSG_0616100); phosphatidylinositol N-acetylglucosaminyltransferase subunit Q: GPI1 (PRELSG_1129500).
(GlcNAc)1 (Ino-P)1 <=> (GlcN)1 (Ino-P)1. G00143 + H2O <=> G00144 + Acetate (R05917, EC 3.5.1.89). Catalysed by N-acetylglucosaminylphosphatidylinositol deacetylase: PRELSG_1123600.
(GlcN)1 (Ino(acyl)-P)1 <=> (GlcN)1 (Ino(acyl)-P)1 (Man)1. Dolichyl phosphate D-mannose + G00145 <=> Dolichyl phosphate + G00146 (R05919, EC 2.4.1.-). Catalysed by GPI mannosyltransferase 1 subunit M: PIGM (PRELSG_0011400).
(GlcN)1 (Ino(acyl)-P)1 (Man)1 <=> (GlcN)1 (Ino(acyl)-P)1 (Man)2. G00146 + Dolichyl phosphate D-mannose <=> G13128 + Dolichyl phosphate (R12350, EC 2.4.1.-). Catalysed by GPI mannosyltransferase 2: PRELSG_1462400.
(GlcN)1 (Ino(acyl)-P)1 (Man)2 (EtN)1 (P)1 <=> (GlcN)1 (Ino(acyl)-P)1 (Man)3 (EtN)1 (P)1. Dolichyl phosphate D-mannose + G00148 <=> Dolichyl phosphate + G00149 (R05922, EC 2.4.1.-). Catalysed by GPI mannosyltransferase 3: GPI10 (PRELSG_1256300).
2-Methoxy-6-all-trans-polyprenyl-1,4-benzoquinol <=> 5-Methoxy-2-methyl-3-(all-trans-polyprenyl)benzene-1,4-diol. S-Adenosyl-L-methionine + 2-Methoxy-6-all-trans-polyprenyl-1,4-benzoquinol <=> S-Adenosyl-L-homocysteine + 5-Methoxy-2-methyl-3-(all-trans-polyprenyl)benzene-1,4-diol (R09737, EC 2.1.1.201). Catalysed by 2-methoxy-6-polyprenyl-1,4-benzoquinol methylase: PRELSG_0417000.
Coproporphyrinogen III <=> Coproporphyrin III. Coproporphyrinogen III + 3 Oxygen <=> Coproporphyrin III + 3 Hydrogen peroxide (R04178, EC 1.3.3.15). Catalysed by protoporphyrinogen/coproporphyrinogen III oxidase: PPO.
Coproporphyrin III <=> Fe-coproporphyrin III. Fe-coproporphyrin III + 2 H+ <=> Coproporphyrin III + Fe2+ (R11329, EC 4.99.1.9). Catalysed by protoporphyrin/coproporphyrin ferrochelatase: FC.
Deamino-NAD+ <=> NAD+. ATP + Deamino-NAD+ + L-Glutamine + H2O <=> AMP + Diphosphate + NAD+ + L-Glutamate (R00257, EC 6.3.5.1). Catalysed by NAD+ synthase (glutamine-hydrolysing): NADSYN (PRELSG_0724300).
3-Methoxy-4-hydroxy-5-polyprenylbenzoate <=> 2-Polyprenyl-6-methoxyphenol. 3-Methoxy-4-hydroxy-5-polyprenylbenzoate <=> 2-Polyprenyl-6-methoxyphenol + CO2 (R08772, EC 4.1.1.130). Catalysed by 4-hydroxy-3-methoxy-5-polyprenylbenzoate decarboxylase: COQ4 (PRELSG_0909200).
4-Methyl-2-oxopentanoate + Thiamin diphosphate <=> 3-Methyl-1-hydroxybutyl-ThPP + CO2 (R07601, EC 1.2.4.4). Catalysed by 2-oxoisovalerate dehydrogenase E1 component subunit alpha: BCKDHA (PRELSG_1410600); 2-oxoisovalerate dehydrogenase E1 component subunit beta: BCKDHB (PRELSG_1027900).
3-Methyl-1-hydroxybutyl-ThPP + Enzyme N6-(lipoyl)lysine <=> [Dihydrolipoyllysine-residue (2-methylpropanoyl)transferase] S-(3-methylbutanoyl)dihydrolipoyllysine + Thiamin diphosphate (R07602, EC 1.2.4.4). Catalysed by 2-oxoisovalerate dehydrogenase E1 component subunit alpha: BCKDHA; 2-oxoisovalerate dehydrogenase E1 component subunit beta: BCKDHB.
[Dihydrolipoyllysine-residue (2-methylpropanoyl)transferase] S-(3-methylbutanoyl)dihydrolipoyllysine <=> 3-Methylbutanoyl-CoA + Enzyme N6-(dihydrolipoyl)lysine. 3-Methylbutanoyl-CoA + Enzyme N6-(dihydrolipoyl)lysine <=> CoA + [Dihydrolipoyllysine-residue (2-methylpropanoyl)transferase] S-(3-methylbutanoyl)dihydrolipoyllysine (R04097, EC 2.3.1.168). Catalysed by 2-oxoisovalerate dehydrogenase E2 component (dihydrolipoyl transacylase): BCKDH-E2 (PRELSG_0832000).
Glycine <=> 5-Aminolevulinate. Succinyl-CoA + Glycine <=> 5-Aminolevulinate + CoA + CO2 (R00830, EC 2.3.1.37). Catalysed by 5-aminolevulinate synthase: ALAS (PRELSG_1461100).
(R)-4'-Phosphopantothenoyl-L-cysteine <=> Pantetheine 4'-phosphate. (R)-4'-Phosphopantothenoyl-L-cysteine <=> Pantetheine 4'-phosphate + CO2 (R03269, EC 4.1.1.36). Catalysed by phosphopantothenoylcysteine decarboxylase: PRELSG_0507900.
Acetate <=> Acetyl-CoA. ATP + Acetate + CoA <=> AMP + Diphosphate + Acetyl-CoA (R00235, EC 6.2.1.1). Catalysed by acetyl-CoA synthetase: ACS (PRELSG_1120500).
AMP <=> IMP. AMP + H2O <=> IMP + Ammonia (R00181, EC 3.5.4.6). Catalysed by AMP deaminase: PRELSG_1267400.
IMP <=> Inosine. IMP + H2O <=> Inosine + Orthophosphate (R01126, EC 3.1.3.99, 3.1.3.-). Catalysed by IMP and pyridine-specific 5'-nucleotidase: PRELSG_1304900.
Adenosine <=> Inosine. Adenosine + H2O <=> Inosine + Ammonia (R01560, EC 3.5.4.4). Catalysed by adenosine deaminase: ADA (PRELSG_0613300).
Thiamine <=> Thiamin diphosphate. ATP + Thiamine <=> AMP + Thiamin diphosphate (R00619, EC 2.7.6.2). Catalysed by thiamine pyrophosphokinase: TPK (PRELSG_0721900).
Allantoate <=> Urea. Allantoate + H2O <=> (S)-Ureidoglycolate + Urea (R02422, EC 3.5.3.4). Catalysed by allantoicase: PRELSG_1240500.
7,8-Dihydroneopterin 3'-triphosphate <=> 6-Pyruvoyltetrahydropterin. 7,8-Dihydroneopterin 3'-triphosphate <=> 6-Pyruvoyltetrahydropterin + Triphosphate (R04286, EC 4.2.3.12). Catalysed by dihydroneopterin triphosphate aldolase (PTPS-III) / 6-pyruvoyltetrahydropterin synthase: PTPS.
Ammonia <=> L-Glutamine. ATP + L-Glutamate + Ammonia <=> ADP + Orthophosphate + L-Glutamine (R00253, EC 6.3.1.2). Catalysed by glutamine synthetase: PRELSG_0720200.
L-Arginine <=> L-Ornithine + Urea. L-Arginine + H2O <=> L-Ornithine + Urea (R00551, EC 3.5.3.1). Catalysed by arginase: PRELSG_0703800.
L-Tyrosine <=> 3-(4-Hydroxyphenyl)pyruvate. L-Tyrosine + 2-Oxoglutarate <=> 3-(4-Hydroxyphenyl)pyruvate + L-Glutamate (R00734, EC 2.6.1.1). Catalysed by aspartate aminotransferase, mitochondrial: PRELSG_0026600, AspAT.
3-Hydroxypropionyl-CoA <=> 3-Hydroxypropanoate. 3-Hydroxypropanoate + CoA <=> 3-Hydroxypropionyl-CoA + H2O (R03158, EC 3.1.2.4). Catalysed by 3-hydroxyisobutyryl-CoA hydrolase: PRELSG_1456100.
Pantothenate <=> D-4'-Phosphopantothenate. ATP + Pantothenate <=> ADP + D-4'-Phosphopantothenate (R03018, EC 2.7.1.33). Catalysed by type II pantothenate kinase: PANK (PRELSG_1330400).
Dephospho-CoA <=> CoA. ATP + Dephospho-CoA <=> ADP + CoA (R00130, EC 2.7.1.24). Catalysed by dephospho-CoA kinase: DPCK (PRELSG_1237300).
3-Dehydrosphinganine <=> Sphinganine. Sphinganine + NADP+ <=> 3-Dehydrosphinganine + NADPH + H+ (R02978, EC 1.1.1.102). Catalysed by 3-dehydrosphinganine reductase: PRELSG_0306700.
N-Acetyl-alpha-D-galactosamine 1-phosphate <=> UDP-N-acetyl-D-galactosamine. UTP + N-Acetyl-alpha-D-galactosamine 1-phosphate <=> Diphosphate + UDP-N-acetyl-D-galactosamine (R10183, EC 2.7.7.83). Catalysed by UDP-N-acetylglucosamine/UDP-N-acetylgalactosamine diphosphorylase: PRELSG_1254300.
Testosterone <=> Dihydrotestosterone. Dihydrotestosterone + NADP+ <=> Testosterone + NADPH + H+ (R02497, EC 1.3.1.22). Catalysed by 3-oxo-5-alpha-steroid 4-dehydrogenase 3 / polyprenol reductase: PRELSG_1225000.
Geranyl diphosphate <=> Dimethylallyl diphosphate + Isopentenyl diphosphate. Dimethylallyl diphosphate + Isopentenyl diphosphate <=> Diphosphate + Geranyl diphosphate (R01658, EC 2.5.1.1). Catalysed by farnesyl diphosphate synthase: GGPPS (PRELSG_0925600).
trans,trans-Farnesyl diphosphate <=> Geranyl diphosphate + Isopentenyl diphosphate. Geranyl diphosphate + Isopentenyl diphosphate <=> Diphosphate + trans,trans-Farnesyl diphosphate (R02003, EC 2.5.1.10). Catalysed by farnesyl diphosphate synthase: GGPPS.
Phenylpyruvate <=> L-Phenylalanine. L-Phenylalanine + 2-Oxoglutarate <=> Phenylpyruvate + L-Glutamate (R00694, EC 2.6.1.1). Catalysed by aspartate aminotransferase, mitochondrial: PRELSG_0026600, AspAT.
D-Glucuronate 1-phosphate <=> UDP-glucuronate. UTP + D-Glucuronate 1-phosphate <=> Diphosphate + UDP-glucuronate (R01381, EC 2.7.7.64). Catalysed by UDP-sugar pyrophosphorylase: PRELSG_1014400.
D-Glucose 1-phosphate <=> D-Glucose 6-phosphate (R08639, EC 5.4.2.2). Catalysed by phosphoglucomutase: PRELSG_0810400, PRELSG_1001800.
beta-L-Arabinose 1-phosphate <=> UDP-L-arabinose. UTP + beta-L-Arabinose 1-phosphate <=> Diphosphate + UDP-L-arabinose (R03077, EC 2.7.7.64). Catalysed by UDP-sugar pyrophosphorylase: PRELSG_1014400.
Hexadecanoic acid <=> Palmitoyl-CoA. ATP + Hexadecanoic acid + CoA <=> AMP + Palmitoyl-CoA + Diphosphate (R01280, EC 6.2.1.3). Catalysed by long-chain-fatty-acid---CoA ligase: PRELSG_0405000, ACS10 (PRELSG_1006600), PRELSG_1454900.
Ubiquinone + Succinate <=> Ubiquinol + Fumarate (R13223, EC 1.3.5.1). Catalysed by succinate dehydrogenase (ubiquinone) flavoprotein subunit: SDHA; succinate dehydrogenase (ubiquinone) iron-sulfur subunit: PRELSG_1429000.
D-Ribose 5-phosphate <=> 5-Phospho-alpha-D-ribose 1-diphosphate. ATP + D-Ribose 5-phosphate <=> AMP + 5-Phospho-alpha-D-ribose 1-diphosphate (R01049, EC 2.7.6.1). Catalysed by ribose-phosphate pyrophosphokinase: PRELSG_1200200, PRELSG_1203200.
(Glc)3 (GlcNAc)2 (Man)9 (PP-Dol)1 + Protein asparagine <=> Dolichyl diphosphate + (Glc)3 (GlcNAc)2 (Man)9 (Asn)1. Protein asparagine + G00008 <=> Dolichyl diphosphate + G00009 (R05976, EC 2.4.99.18). Catalysed by dolichyl-diphosphooligosaccharide---protein glycosyltransferase: PRELSG_0913400.
D-Ribose 5-phosphate + D-Glyceraldehyde 3-phosphate + L-Glutamine <=> Pyridoxal phosphate. D-Ribose 5-phosphate + D-Glyceraldehyde 3-phosphate + L-Glutamine <=> Pyridoxal phosphate + L-Glutamate + 3 H2O + Orthophosphate (R10089, EC 4.3.3.6). Catalysed by pyridoxal 5'-phosphate synthase pdxS subunit: PDX1 (PRELSG_1127200); pyridoxal 5'-phosphate synthase pdxT subunit: PDX2 (PRELSG_0913000).
2-Oxoadipate <=> Glutaryl-CoA. 2-Oxoadipate + CoA + NAD+ <=> Glutaryl-CoA + CO2 + NADH + H+ (R01933, EC 1.2.1.-). Catalysed by dihydrolipoyl dehydrogenase: aLipDH, LPD1; 2-oxoglutarate dehydrogenase E2 component (dihydrolipoamide succinyltransferase): PRELSG_1418600.
Malonyl-[acyl-carrier protein] + Hexadecanoyl-[acp] <=> 3-Oxostearoyl-[acp]. Hexadecanoyl-[acp] + Malonyl-[acyl-carrier protein] <=> 3-Oxostearoyl-[acp] + Acyl-carrier protein + CO2 (R07762, EC 2.3.1.179). Catalysed by 3-oxoacyl-[acyl-carrier-protein] synthase II: FabB/FabF.
3-Oxostearoyl-[acp] <=> (3R)-3-Hydroxyoctadecanoyl-[acyl-carrier protein]. 3-Oxostearoyl-[acp] + NADPH + H+ <=> (3R)-3-Hydroxyoctadecanoyl-[acyl-carrier protein] + NADP+ (R07763, EC 1.1.1.100). Catalysed by 3-oxoacyl-[acyl-carrier protein] reductase: FabG.
(3R)-3-Hydroxyoctadecanoyl-[acyl-carrier protein] <=> (2E)-Octadecenoyl-[acp]. (3R)-3-Hydroxyoctadecanoyl-[acyl-carrier protein] <=> (2E)-Octadecenoyl-[acp] + H2O (R07764, EC 2.3.1.-, 4.2.1.-). Catalysed by 3-hydroxyacyl-[acyl-carrier-protein] dehydratase: FabZ.
(2E)-Octadecenoyl-[acp] <=> Octadecanoyl-[acyl-carrier protein]. (2E)-Octadecenoyl-[acp] + NADH + H+ <=> Octadecanoyl-[acyl-carrier protein] + NAD+ (R07765, EC 1.3.1.9). Catalysed by enoyl-[acyl-carrier protein] reductase I: ENR.
Octanoic acid <=> [Lipoyl-carrier protein E2]-N6-octanoyl-L-lysine. ATP + Octanoic acid + Lipoyl-carrier protein E2 <=> [Lipoyl-carrier protein E2]-N6-octanoyl-L-lysine + AMP + Diphosphate (R12429, EC 6.3.1.20). Catalysed by lipoate---protein ligase: LipL1 (PRELSG_1412500).
Palmitoyl-CoA + Retinol <=> CoA + Retinyl palmitate (R02367, EC 2.3.1.76). Catalysed by diacylglycerol O-acyltransferase 1: DGAT.
Links Retinol and Retinyl ester. Acyl-CoA + Retinol <=> CoA + Retinyl ester (R02366, EC 2.3.1.76). Catalysed by diacylglycerol O-acyltransferase 1: DGAT.
11-cis-Retinol <=> 11-cis-Retinyl palmitate. Palmitoyl-CoA + 11-cis-Retinol <=> CoA + 11-cis-Retinyl palmitate (R08381, EC 2.3.1.76). Catalysed by diacylglycerol O-acyltransferase 1: DGAT.
CoA <=> Acyl-carrier protein. CoA + Apo-[acyl-carrier protein] <=> Adenosine 3',5'-bisphosphate + Acyl-carrier protein (R01625, EC 2.7.8.7). Catalysed by holo-[acyl-carrier protein] synthase: PRELSG_0515600.
Malonyl-CoA <=> Very-long-chain 3-oxoacyl-CoA. Very-long-chain acyl-CoA + Malonyl-CoA <=> Very-long-chain 3-oxoacyl-CoA + CO2 + CoA (R10825, EC 2.3.1.199). Catalysed by elongation of very long chain fatty acids protein 4: PRELSG_1142400.
Carnosine <=> beta-Alanyl-N(pi)-methyl-L-histidine. S-Adenosyl-L-methionine + Carnosine <=> S-Adenosyl-L-homocysteine + beta-Alanyl-N(pi)-methyl-L-histidine (R02144, EC 2.1.1.22). Catalysed by carnosine N-methyltransferase: PRELSG_0826300.
Propanoyl-CoA <=> Enzyme N6-(S-propyldihydrolipoyl)lysine. Propanoyl-CoA + Enzyme N6-(dihydrolipoyl)lysine <=> CoA + Enzyme N6-(S-propyldihydrolipoyl)lysine (R10998, EC 2.3.1.168). Catalysed by 2-oxoisovalerate dehydrogenase E2 component (dihydrolipoyl transacylase): BCKDH-E2.
L-Glutamate <=> L-Glutamine. L-Glutamine + H2O <=> L-Glutamate + Ammonia (R00256, EC 6.3.5.5). Catalysed by carbamoyl-phosphate synthase: PRELSG_1406000.
2-Oxoglutarate <=> L-Glutamate. 2 L-Glutamate + NAD+ <=> L-Glutamine + 2-Oxoglutarate + NADH + H+ (R00093, EC 1.4.1.14). Catalysed by glutamate synthase (NADH): PRELSG_1315800.
2-Oxoglutarate <=> L-Glutamate. L-Glutamate + NAD+ + H2O <=> 2-Oxoglutarate + Ammonia + NADH + H+ (R00243, EC 1.4.1.2). Catalysed by glutamate dehydrogenase: GDH3 (PRELSG_0115900).
(4R)-4-Hydroxy-2-oxoglutarate <=> L-erythro-4-Hydroxyglutamate. L-erythro-4-Hydroxyglutamate + 2-Oxoglutarate <=> (4R)-4-Hydroxy-2-oxoglutarate + L-Glutamate (R05052, EC 2.6.1.1). Catalysed by aspartate aminotransferase, mitochondrial: PRELSG_0026600, AspAT.
Pyridoxine <=> Pyridoxine phosphate. ATP + Pyridoxine <=> ADP + Pyridoxine phosphate (R01909, EC 2.7.1.35). Catalysed by pyridoxine kinase: PDXK (PRELSG_1132100).
Acetate <=> Acetyl adenylate. ATP + Acetate <=> Diphosphate + Acetyl adenylate (R00316, EC 6.2.1.1). Catalysed by acetyl-CoA synthetase: ACS.
Acetyl adenylate <=> Acetyl-CoA. Acetyl adenylate + CoA <=> AMP + Acetyl-CoA (R00236, EC 6.2.1.1). Catalysed by acetyl-CoA synthetase: ACS.
Acetyl phosphate <=> Acetate. Acetyl phosphate + H2O <=> Acetate + Orthophosphate (R00317, EC 3.6.1.7). Catalysed by acylphosphatase: PRELSG_0908500.
